One subsystem of Path2Models BMID000000141034, a genome-scale metabolic model of Desulfitobacterium hafniense (strain DCB-2 / DSM 10664): 9 reactions and 9 genes.
The model assigns no subsystems; reactions are grouped by the KEGG pathway of their KEGG reaction, so a group may be only a fragment of its pathway. Arrows are two-way because the pipeline did not curate directions.

1. R07899, EC 2.3.1.16
   CoA + OPC4-3-ketoacyl-CoA <=> acetyl-CoA(4-) + jasmonoyl-CoA  (intracellular)
   Genes: Dhaf_4531

2. R07895, EC 2.3.1.16
   CoA + OPC6-3-ketoacyl-CoA <=> acetyl-CoA(4-) + OPC4-CoA  (intracellular)
   Genes: Dhaf_4531

3. R07891, EC 2.3.1.16
   CoA + OPC8-3-ketoacyl-CoA <=> acetyl-CoA(4-) + OPC6-CoA  (intracellular)
   Genes: Dhaf_4531

4. R07889, EC 4.2.1.17, 4.2.1.74
   H2O + OPC8-trans-2-enoyl-CoA <=> OPC8-3-hydroxyacyl-CoA  (intracellular)
   Genes: MetaCyc_GCV8_1040_MONOMER or MetaCyc_GCV8_2920_MONOMER or MetaCyc_GCV8_3726_MONOMER or MetaCyc_GCV8_4622_MONOMER or MetaCyc_GCV8_4686_MONOMER

5. R07890, EC 1.1.1.211, 1.1.1.35
   H(+) + NADH(2-) + OPC8-3-ketoacyl-CoA <=> OPC8-3-hydroxyacyl-CoA + NAD(+)  (intracellular)
   Genes: MetaCyc_GCV8_944_MONOMER or MetaCyc_GCV8_4075_MONOMER or MetaCyc_GCV8_4617_MONOMER

6. R07894, EC 1.1.1.211, 1.1.1.35
   H(+) + NADH(2-) + OPC6-3-ketoacyl-CoA <=> OPC6-3-hydroxyacyl-CoA + NAD(+)  (intracellular)
   Genes: MetaCyc_GCV8_944_MONOMER or MetaCyc_GCV8_4075_MONOMER or MetaCyc_GCV8_4617_MONOMER

7. R07893, EC 4.2.1.17, 4.2.1.74
   H2O + OPC6-trans-2-enoyl-CoA <=> OPC6-3-hydroxyacyl-CoA  (intracellular)
   Genes: MetaCyc_GCV8_1040_MONOMER or MetaCyc_GCV8_2920_MONOMER or MetaCyc_GCV8_3726_MONOMER or MetaCyc_GCV8_4622_MONOMER or MetaCyc_GCV8_4686_MONOMER

8. R07898, EC 1.1.1.211, 1.1.1.35
   H(+) + NADH(2-) + OPC4-3-ketoacyl-CoA <=> OPC4-3-hydroxyacyl-CoA + NAD(+)  (intracellular)
   Genes: MetaCyc_GCV8_944_MONOMER or MetaCyc_GCV8_4075_MONOMER or MetaCyc_GCV8_4617_MONOMER

9. R07897, EC 4.2.1.17, 4.2.1.74
   H2O + OPC4-trans-2-enoyl-CoA <=> OPC4-3-hydroxyacyl-CoA  (intracellular)
   Genes: MetaCyc_GCV8_1040_MONOMER or MetaCyc_GCV8_2920_MONOMER or MetaCyc_GCV8_3726_MONOMER or MetaCyc_GCV8_4622_MONOMER or MetaCyc_GCV8_4686_MONOMER

Subsystem: alpha-Linolenic acid metabolism